One subsystem of Bifidobacterium_longum_subsp__infantis_ATCC_15697_=_JCM_1222_SEED_model (SysBioChalmers/nomenclature-toolbox), a genome-scale metabolic model of Bifidobacterium longum: 4 reactions and 3 genes.
The model file names no subsystems; reactions are grouped by the subsystem or pathway that their identifiers have in BiGG, VMH, KEGG or MetaCyc, so a group may be only a fragment of its pathway.

- H2O + Glycerophosphoethanolamine => Aminoethanol + Glycerol-3-phosphate in the cytosol. sn-Glycero-3-phosphoethanolamine glycerophosphohydrolase (EC 3.1.4.2), encoded by kb|g.26583.CDS.2535 or kb|g.26583.CDS.2229.
- NADP + Glycerol-3-phosphate <=> H+ + Glycerone-phosphate + NADPH in the cytosol. sn-Glycerol-3-phosphate:NADP+ 2-oxidoreductase (EC 1.1.1.261), encoded by kb|g.26583.CDS.270.
- Glycerol-3-phosphate + NAD <=> H+ + NADH + Glycerone-phosphate in the cytosol. sn-Glycerol-3-phosphate:NAD+ 2-oxidoreductase (EC 1.1.1.8), encoded by kb|g.26583.CDS.270.
- Glycerophosphocholine + H2O => Glycerol-3-phosphate + Choline in the cytosol. sn-Glycero-3-phosphocholine glycerophosphohydrolase (EC 3.1.4.2), encoded by kb|g.26583.CDS.2535 or kb|g.26583.CDS.2229.

Genes: kb|g.26583.CDS.2535, kb|g.26583.CDS.2229, kb|g.26583.CDS.270

Subsystem: Glycerophospholipid metabolism